KBase model GCF_000023025.1, a genome-scale metabolic model of Teredinibacter turnerae T7901: subsystems with one or two reactions
The model file names no subsystems; reactions are grouped by the subsystem or pathway that their identifiers have in BiGG, VMH, KEGG or MetaCyc, so a group may be only a fragment of its pathway.

Cysteine Metabolism
- H2O + ATP + GTP + Sulfate <=> Phosphate + PPi + GDP + H+ + APS in the cytosol. Sulfate adenyltransferase, encoded by TERTU_RS19175 and TERTU_RS06140 and TERTU_RS19180 and TERTU_RS06135.
- H2S2O3 + O-Acetyl-L-serine + trdrd => Acetate + H+ + Sulfite + L-Cysteine + trdox in the cytosol. O3-acetyl-L-serine:thiosulfate 2-amino-2-carboxyethyltransferase (reducing, L-cysteine-forming) (EC 2.5.1.47, 2.5.1.49), encoded by TERTU_RS17330 and TERTU_RS17835.

glycerol-3-phosphate to cytochrome bo oxidase electron transfer
- Glycerol-3-phosphate + Ubiquinone-8 => Glycerone-phosphate + Ubiquinol-8 in the cytosol. sn-glycerol 3-phosphate:ubiquinone-8 oxidoreductase (EC 1.1.5.3, 1.1.99.5), encoded by TERTU_RS07530.
- Glycerol-3-phosphate + 2-Demethylmenaquinone 8 => Glycerone-phosphate + 2-Demethylmenaquinol 8 in the cytosol. anaerobic glycerol-3-phosphate dehydrogenase (EC 1.1.5.3, 1.1.99.5), encoded by TERTU_RS07530.

superpathway of (Kdo)2-lipid A biosynthesis
- D-Arabinose5-phosphate <=> D-Ribulose5-phosphate in the cytosol. D-arabinose-5-phosphate aldose-ketose-isomerase (EC 5.3.1.13), encoded by TERTU_RS16905.

(aminomethyl)phosphonate degradation
- H2O + PPi => 2 Phosphate + H+ in the cytosol. diphosphate phosphohydrolase (EC 3.6.1.1), encoded by TERTU_RS02545.

Polycyclic aromatic hydrocarbon degradation
- NADH + O2 + 2 H+ + 1-Hydroxy-2-naphthoate => H2O + NAD + CO2 + 1,2-Naphthalenediol in the cytosol. 1-hydroxy-2-naphthoate,NADH:oxygen oxidoreductase (2-hydroxylating, decarboxylating) (EC 1.14.13.1, 1.14.13.135), encoded by TERTU_RS05670.

Inositol phosphate metabolism
- H2O + Inositol 1-phosphate => Phosphate + L-Inositol in the cytosol. 1D-myo-Inositol 1-phosphate phosphohydrolase (EC 3.1.3.25), encoded by TERTU_RS11710.
- H2O + Inositol 4-phosphate => Phosphate + L-Inositol in the cytosol. 1D-myo-Inositol 4-phosphate phosphohydrolase (EC 3.1.3.25), encoded by TERTU_RS11710.

Purine and Pyrimidine Biosynthesis
- S-Dihydroorotate + Menaquinone 8 => Orotate + Menaquinol 8 in the cytosol. dihydroorotic acid (menaquinone-8) (EC 1.3.3.1), encoded by TERTU_RS10730.

poly(ribitol phosphate) wall teichoic acid biosynthesis I (B. subtilis)
- UDP-N-acetyl-D-mannosamine + Undecaprenyl diphospho N-acetyl-glucosamine <=> UDP + N-Acetyl-beta-D-mannosaminyl-1,4-N-acetyl-D- glucosaminyldiphosphoundecaprenol in the cytosol. UDP-N-acetyl-D-mannosamine:N-acetyl-beta-D-glucosaminyldiphosphoundecaprenol beta-1,4-N-acetylmannosaminyltransferase (EC 2.4.1.187), encoded by TERTU_RS19155.

Cyanoamino acid metabolism
- L-Glutamate + L-3-Cyanoalanine <=> H2O + gamma-Glutamyl-beta-cyanoalanine in the cytosol. (5-Glutamyl)-peptide:amino-acid 5-glutamyltransferase (EC 2.3.2.2), encoded by TERTU_RS05660 and TERTU_RS09020 and TERTU_RS12315.

catechol degradation to beta-ketoadipate
- Muconolactone <=> H+ + cis,cis-Muconate in the cytosol. 2,5-Dihydro-5-oxofuran-2-acetate lyase (decyclizing) (EC 5.5.1.1), encoded by TERTU_RS19500.

superpathway of phospholipid biosynthesis I (bacteria)
- Glycerol-3-phosphate + strcoa => CoA + 1-octadecanoyl-sn-glycerol 3-phosphate in the cytosol. acyl-CoA:sn-glycerol-3-phosphate 1-O-acyltransferase (EC 2.3.1.15), encoded by TERTU_RS07610.

Carbon fixation in photosynthetic organisms
- Sedoheptulose 1,7-bisphosphate <=> Glycerone-phosphate + D-Erythrose4-phosphate in the cytosol. Sedoheptulose 1,7-bisphosphate D-glyceraldehyde-3-phosphate-lyase (EC 4.1.2.-, 4.1.2.13), encoded by TERTU_RS04210.
- D-fructose-6-phosphate + Glyceraldehyde3-phosphate <=> D-Xylulose5-phosphate + D-Erythrose4-phosphate in the cytosol. D-Fructose 6-phosphate:D-glyceraldehyde-3-phosphate glycolaldehyde transferase (EC 2.2.1.1), encoded by TERTU_RS17620.

Peptidoglycan Metabolism
- ATP + NH3 + Undecaprenyl-diphospho-N-acetylmuramoyl-(N-acetylglucosamine)-L-alanyl-D-glutamyl-L-lysyl-D-alanyl-D-alanine => ADP + Phosphate + H+ + Undecaprenyl-diphospho-N-acetylmuramoyl-(N-acetylglucosamine)-L-alanyl-D-glutaminyl-L-lysyl-D-alanyl-D-alanine in the cytosol. Undecaprenyl-diphospho-N-acetylmuramoyl-(N-acetylglucosamine)- (EC 6.3.1.2), encoded by TERTU_RS19625.

Synthesis and degradation of ketone bodies
- H2O + Acetyl-CoA + Acetoacetyl-CoA => CoA + H+ + HMG-CoA in the cytosol. acetyl-CoA:acetoacetyl-CoA C-acetyltransferase (thioester-hydrolysing, carboxymethyl-forming) (EC 2.3.3.10, 4.1.3.5), encoded by TERTU_RS14380.
- NAD + (R)-3-Hydroxybutanoate <=> NADH + H+ + Acetoacetate in the cytosol. (R)-3-Hydroxybutanoate:NAD+ oxidoreductase (EC 1.1.1.30), encoded by TERTU_RS12180.

superoxide radicals degradation
- 2 H+ + 2 O2- => O2 + H2O2 in the cytosol. Superoxide:superoxide oxidoreductase (EC 1.15.1.1), encoded by TERTU_RS13365.

superpathway of chorismate metabolism
- H2O + GTP => Formate + H+ + 7,8-Dihydroneopterin 3'-triphosphate in the cytosol. GTP 7,8-8,9-dihydrolase (EC 3.5.4.16), encoded by TERTU_RS11130.
- 1-4-Dihydroxy-2-naphthoate + Farnesylfarnesylgeraniol => CO2 + PPi + 2-Demethylmenaquinol 8 in the cytosol. 1,4-dihydroxy-2-naphthoate octaprenyltransferase (EC 2.5.1.74), no gene assigned.

Lysine degradation
- 2-Oxo-6-aminocaproate => H2O + H+ + delta1-Piperideine-2-carboxylate in the cytosol. 6-Amino-2-oxohexanoate cyclation, no gene assigned.
- L-Lysine <=> L-beta-Lysine in the cytosol. L-Lysine 2,3-aminomutase (EC 5.4.3.2), encoded by TERTU_RS02900.

Citric Acid Cycle
- Fumarate + Menaquinol 8 <=> Succinate + Menaquinone 8 in the cytosol. fumarate reductase (EC 1.3.99.1), encoded by (TERTU_RS16345 and TERTU_RS11205) or (TERTU_RS11210 and TERTU_RS11215) or (TERTU_RS16345 and TERTU_RS16340 and TERTU_RS11205 and TERTU_RS11200).
- Fumarate + 2-Demethylmenaquinol 8 <=> Succinate + 2-Demethylmenaquinone 8 in the cytosol. fumarate reductase (EC 1.3.99.1), encoded by (TERTU_RS16345 and TERTU_RS11205) or (TERTU_RS11210 and TERTU_RS11215) or (TERTU_RS16345 and TERTU_RS16340 and TERTU_RS11205 and TERTU_RS11200).

Dioxin degradation
- NADH + O2 + 2 H+ + SALC => H2O + NAD + CO2 + Catechol in the cytosol. salicylate,NADH:oxygen oxidoreductase (1-hydroxylating, decarboxylating) (EC 1.14.13.1), encoded by TERTU_RS05670.

rubber biosynthesis
- Isopentenyldiphosphate + Farnesyldiphosphate => PPi + H+ + trans,trans,cis-Geranylgeranyl diphosphate in the cytosol. Farnesyl diphosphate:Isopentenyl diphosphate farnesyl cistransferase (EC 2.5.1.-), encoded by TERTU_RS04455.

heterolactic fermentation
- NAD + 6-Phospho-D-gluconate <=> NADH + CO2 + D-Ribulose5-phosphate in the cytosol. rxn11040 (EC 1.1.1.343, 1.1.1.44), encoded by TERTU_RS02130.

ATP biosynthesis
- ADP [cytosol] + Phosphate [cytosol] + 4 H+ [extracellular space] <=> H2O [cytosol] + ATP [cytosol] + 3 H+ [cytosol]. F(1)-ATPase (EC 3.6.3.14, 7.1.2.2), encoded by TERTU_RS20930 and TERTU_RS20910 and TERTU_RS20920 and TERTU_RS20925 and TERTU_RS20950 and TERTU_RS20915.

adenosylcobalamin biosynthesis II (aerobic)
- S-Adenosyl-L-methionine + UroporphyrinogenIII <=> S-Adenosyl-homocysteine + H+ + Precorrin 1 in the cytosol. S-adenosyl-L-methionine:uroporphyrinogen-III C-methyltransferase (EC 2.1.1.107), encoded by TERTU_RS13020 and TERTU_RS08790.
- S-Adenosyl-L-methionine + Precorrin 1 <=> S-Adenosyl-homocysteine + Precorrin 2 in the cytosol. S-adenosyl-L-methionine:precorrin-1 C-methyltransferase (EC 2.1.1.107), encoded by TERTU_RS13020 and TERTU_RS08790.

D-Alanine metabolism
- L-Alanine <=> D-Alanine in the cytosol. alanine racemase (EC 5.1.1.1), encoded by TERTU_RS03780.
- ATP + 2 D-Alanine => ADP + Phosphate + H+ + Ala-Ala in the cytosol. D-AlanineD-Alanine ligase (ADP-forming) (EC 6.3.2.4), no gene assigned.

Butanoate metabolism
- ATP + CoA + Acetoacetate => PPi + AMP + H+ + Acetoacetyl-CoA in the cytosol. Acetoacetate:CoA ligase (AMP-forming) (EC 6.2.1.16), encoded by TERTU_RS00080 or (TERTU_RS12635 and TERTU_RS10330 and TERTU_RS10320 and TERTU_RS10360 and TERTU_RS21070 and TERTU_RS10335 and TERTU_RS19055 and TERTU_RS20045 and TERTU_RS08410 and TERTU_RS12625 and TERTU_RS09975 and TERTU_RS12630 and TERTU_RS10525 and TERTU_RS08895 and TERTU_RS10155 and TERTU_RS10145 and TERTU_RS10325 and TERTU_RS21075 and TERTU_RS10115).

superpathway of methylglyoxal degradation
- D-Lactate + Ubiquinone-8 => Pyruvate + Ubiquinol-8 in the cytosol. D-lactate dehydrogenase (EC 1.1.-.-, 1.1.2.4, 1.1.5.-), encoded by TERTU_RS06500 and TERTU_RS13975.

enterobacterial common antigen biosynthesis
- UDP-N-acetylglucosamine + Undecaprenylphosphate <=> UMP + Undecaprenyl diphospho N-acetyl-glucosamine in the cytosol. UDP-N-acetyl-D-glucosamine:undecaprenyl-phosphate N-acetyl-D-glucosamine phosphotransferase (EC 2.7.8.33), encoded by TERTU_RS06205.

aerobic respiration I (cytochrome c)
- Succinate + Ubiquinone-8 <=> Fumarate + Ubiquinol-8 in the cytosol. fumarate reductase complex (i.e. FRD, involved in anaerobic respiration, repressed in aerobic respiration) (EC 1.3.5.1, 1.3.99.1), encoded by (TERTU_RS16345 and TERTU_RS11205) or (TERTU_RS11210 and TERTU_RS11215) or (TERTU_RS16345 and TERTU_RS16340 and TERTU_RS11205 and TERTU_RS11200).

Selenocompound metabolism
- H2O + ATP + Selenide <=> Phosphate + AMP + 2 H+ + Selenophosphate in the cytosol. ATP:selenide, water phosphotransferase (EC 2.7.9.3), encoded by TERTU_RS15070.

long-chain fatty acid activation
- ATP + CoA + ocdca => PPi + AMP + H+ + strcoa in the cytosol. acyl-coenzyme A ligase (EC 6.2.1.3), encoded by TERTU_RS12635 and TERTU_RS10320 and TERTU_RS10360 and TERTU_RS10330 and TERTU_RS21070 and TERTU_RS19055 and TERTU_RS10335 and TERTU_RS12625 and TERTU_RS08410 and TERTU_RS20045 and TERTU_RS09975 and TERTU_RS12630 and TERTU_RS10525 and TERTU_RS08895 and TERTU_RS10155 and TERTU_RS10145 and TERTU_RS10325 and TERTU_RS21075 and TERTU_RS10115.
- ATP + CoA + Myristic acid => PPi + AMP + H+ + Myristoyl-CoA in the cytosol. acyl-coenzyme A ligase (EC 6.2.1.3), encoded by TERTU_RS12635 and TERTU_RS10330 and TERTU_RS10320 and TERTU_RS10360 and TERTU_RS21070 and TERTU_RS10335 and TERTU_RS19055 and TERTU_RS12625 and TERTU_RS08410 and TERTU_RS20045 and TERTU_RS09975 and TERTU_RS12630 and TERTU_RS10525 and TERTU_RS08895 and TERTU_RS10155 and TERTU_RS10145 and TERTU_RS10325 and TERTU_RS21075 and TERTU_RS10115.

Valine, leucine, and isoleucine metabolism
- NAD + 3-Hydroxyisobutyrate <=> NADH + H+ + 3-Oxo-2-methylpropanoate in the cytosol. 3-Hydroxy-2-methylpropanoate:NAD+ oxidoreductase (EC 1.1.1.31), encoded by TERTU_RS07180 and TERTU_RS00810.
- NAD + 2-Isopropylmalate => NADH + CO2 + 4MOP in the cytosol. 3-isopropylmalate dehydrogenase, no gene assigned.

Carbon fixation pathways in prokaryotes
- Fumarate + FADH2 => FAD + Succinate + H+ in the cytosol. Succinate:(acceptor) oxidoreductase (EC 1.3.99.1), encoded by TERTU_RS11215 or TERTU_RS11210 or (TERTU_RS16345 and TERTU_RS16340 and TERTU_RS11205 and TERTU_RS11200).

superpathway of cytosolic glycolysis (plants), pyruvate dehydrogenase and TCA cycle
- NAD + CoA + 2-Oxoglutarate <=> NADH + CO2 + Succinyl-CoA in the cytosol. 2-Oxoglutarate dehydrogenase complex (EC 1.2.1.M9, 1.2.4.2, 1.8.1.4), encoded by TERTU_RS11195 or TERTU_RS11185 or (TERTU_RS10480 and TERTU_RS11190).

Channel-type facilitator
- H+ [extracellular space] + K+ [cytosol] <=> H+ [cytosol] + K+ [extracellular space]. potassium transport out via proton antiport (EC 2.A.37.-.-), encoded by (TERTU_RS20785 and TERTU_RS00130) or TERTU_RS00135.

trehalose biosynthesis I
- UDP-glucose + D-glucose-6-phosphate <=> UDP + Trehalose 6-phosphate in the cytosol. UDPglucose:D-glucose-6-phosphate 1-alpha-D-glucosyltransferase (EC 2.4.1.15), encoded by TERTU_RS15985.

Nucleotide Metabolism
- AMP + Triphosphate <=> ADP + PPi in the cytosol. adenylate kinase (Inorganic triphosphate), encoded by TERTU_RS05330.

Aminobenzoate degradation
- H2O + 4-Nitrophenyl phosphate => Phosphate + PNP in the cytosol. 4-Nitrophenyl phosphate phosphohydrolase (EC 3.1.3.1, 3.1.3.2, 3.1.3.41), encoded by TERTU_RS15450 and TERTU_RS14875 and TERTU_RS09535 and TERTU_RS12065 and TERTU_RS03950 and TERTU_RS02870.

superpathway of histidine, purine, and pyrimidine biosynthesis
- S-Dihydroorotate + Ubiquinone-8 => Orotate + Ubiquinol-8 in the cytosol. (S)-dihydroorotate:quinone oxidoreductase (EC 1.3.3.1, 1.3.5.2), encoded by TERTU_RS10730.

Transport, Outer Membrane Porin
- K+ [extracellular space] <=> K+ [cytosol]. Potassium uptake (EC 1.A.1.-.-), encoded by TERTU_RS00645 and TERTU_RS01700 and TERTU_RS08645.

Respiration
- NADP + H+ + Reducedferredoxin <=> NADPH + Oxidizedferredoxin in the cytosol. Ferredoxin:NADP+ oxidoreductase (EC 1.18.1.2), encoded by TERTU_RS17295.

sedoheptulose bisphosphate bypass
- ATP + Sedoheptulose7-phosphate <=> ADP + H+ + Sedoheptulose 1,7-bisphosphate in the cytosol. ATP:Sedoheptulose 7-phosphate 1-phosphotransferase (EC 2.7.1.11), encoded by TERTU_RS02770.

pentose phosphate pathway (oxidative branch) I
- NADP + D-glucose-6-phosphate <=> NADPH + H+ + 6-phospho-D-glucono-1-5-lactone in the cytosol. D-glucose-6-phosphate:NADP+ 1-oxidoreductase (EC 1.1.1.363, 1.1.1.49), encoded by TERTU_RS11965.

Fatty acid activation
- ATP + CoA + octadecenoate => PPi + AMP + Octadecenoyl-CoA in the cytosol. fatty-acid--CoA ligase (octadecenoate), encoded by TERTU_RS12625 and TERTU_RS10320 and TERTU_RS21070 and TERTU_RS10360 and TERTU_RS10330 and TERTU_RS20045 and TERTU_RS19055 and TERTU_RS12635 and TERTU_RS08410 and TERTU_RS10335 and TERTU_RS09975 and TERTU_RS12630 and TERTU_RS10525 and TERTU_RS10155 and TERTU_RS08895 and TERTU_RS10145 and TERTU_RS10325 and TERTU_RS21075 and TERTU_RS10115.

Fatty acid synthesis
- 15 NADPH + Acetyl-CoA + 22 H+ + 8 Malonyl-CoA => 7 H2O + 15 NADP + 9 CoA + 8 CO2 + octadecenoate in the cytosol. b-ketoacyl synthetase (n-C18:1), no gene assigned.

Glycerolipid metabolism
- ATP + Glycerol => ADP + H+ + Glycerol-3-phosphate in the cytosol. ATP:glycerol 3-phosphotransferase (EC 2.7.1.30), no gene assigned.

Teichoic acid biosynthesis
- Isopentenyldiphosphate + all-trans-Hexaprenyl diphosphate => PPi + H+ + all-trans-Heptaprenyl diphosphate in the cytosol. trans-hexaprenyltranstransferase (EC 2.5.1.-, 2.5.1.30), no gene assigned.

Lipid A-core biosynthesis (E. coli K-12)
- 3 H+ + kdo2-lipid a + ADP-L-glycero-D-manno-heptose => ADP + heptosyl-kdo2-lipidA in the cytosol. heptosyltransferase I (LPS core synthesis) (EC 2.4.-.-), no gene assigned.
- ADP-L-glycero-D-manno-heptose + heptosyl-kdo2-lipidA => ADP + heptosyl-heptosyl-kdo2-lipidA in the cytosol. heptosyltransferase II (LPS core synthesis) (EC 2.-.-.-), no gene assigned.

L-lysine biosynthesis I
- Pyruvate + L-Aspartate4-semialdehyde => 2 H2O + H+ + Dihydrodipicolinate in the cytosol. L-Aspartate-4-semialdehyde hydro-lyase (adding pyruvate and cyclizing) (EC 4.2.1.52), no gene assigned.

Threonine and Lysine Metabolism
- NADPH + NH3 + 2 H+ + tetrahydrodipicolinate => NADP + meso-2,6-Diaminopimelate in the cytosol. diaminopimelate dehydrogenase, no gene assigned.

Lipids
- 12 NADPH + Acetyl-CoA + 17 H+ + 6 Malonyl-CoA => 5 H2O + 12 NADP + 7 CoA + 6 CO2 + Myristic acid in the cytosol. b-ketoacyl synthetase (n-C14:0), no gene assigned.

Toluene degradation
- H2O + NADP + p-Hydroxybenzaldehyde => NADPH + 2 H+ + 4-Hydroxybenzoate in the cytosol. 4-Hydroxybenzaldehyde:NADP+ oxidoreductase (EC 1.2.1.7), no gene assigned.

L-leucine degradation I
- NAD + CoA + 4MOP => NADH + CO2 + Isovaleryl-CoA in the cytosol. 4-methyl-2-oxopentanoate:NAD+ oxidoreductase (CoA-mehtylpropanoylating) (EC 1.2.1.25), no gene assigned.